488.146 (emmamglass/reconstructor): Glycerolipid metabolism
Organism: Neisseria mucosa
6 reactions and 13 genes.
The model file names no subsystems; reactions are grouped by the subsystem or pathway that their identifiers have in BiGG, VMH, KEGG or MetaCyc, so a group may be only a fragment of its pathway.
Identifiers like rxy:Rxyl_0854 are KEGG genes, often of other species, which seem to stand in for this genome's matching genes.

1. Phosphatidylglycerol:Membrane-Derived-Oligosaccharide-D-Glucose Glycerophosphotransferase, EC 2.7.8.20
   Diglucosyl-diacylglycerol + Phosphatidylglycerol <=> Glycerophosphoglycoglycerolipid + 1,2-Diacyl-sn-glycerol  (cytosol)
   Genes: rxy:Rxyl_0854

2. ATP:1,2-diacylglycerol 3-phosphotransferase, EC 2.7.1.107
   ATP + 1,2-Diacyl-sn-glycerol <=> ADP + H+ + 1,2-diacyl-sn-glycerol 3-phosphate  (cytosol)
   Genes: apr:Apre_0330 or pbw:D172_018895 or nsf:FAH66_02020

3. Acyl-Coa:1-Acyl-Sn-Glycerol-3-Phosphate 2-O-Acyltransferase, EC 2.3.1.51
   1,2-diacyl-sn-glycerol 3-phosphate + CoA + 2 H+ <=> 1-Acyl-sn-glycerol 3-phosphate + Acyl-CoA  (cytosol)
   Genes: axl:AXY_05990 or nsf:FAH66_10035 or nfv:FAH67_05445 or nfv:FAH67_05120

4. acyl-CoA:sn-glycerol-3-phosphate 1-O-acyltransferase, EC 2.3.1.15
   Glycerol-3-phosphate + Acyl-CoA + H+ <=> 1-Acyl-sn-glycerol 3-phosphate + CoA  (cytosol)
   Genes: nsf:FAH66_10720 or nfv:FAH67_05340

5. D-Glyceraldehyde:Nad+ Oxidoreductase, EC 1.2.1.3
   H2O + NAD + D-Glyceraldehyde => NADH + 2 H+ + Glycerate  (cytosol)
   Genes: nsf:FAH66_01885

6. Monoacylglycerol Acylhydrolase, EC 3.1.1.23, 3.1.1.79
   Glyceride + H2O <=> Carboxylic acid + H+ + Glycerol  (cytosol)
   Genes: lis:LIL_12806 or spir:CWM47_29270

Genes: nsf:FAH66_10720, nfv:FAH67_05340, rxy:Rxyl_0854, axl:AXY_05990, nsf:FAH66_10035, nfv:FAH67_05445, nfv:FAH67_05120, nsf:FAH66_01885, apr:Apre_0330, pbw:D172_018895, nsf:FAH66_02020, lis:LIL_12806, spir:CWM47_29270